# 2-Oxocarboxylic acid metabolism - Microcella daejeonensis
KEGG pathway mdb01210
Organism: Microcella daejeonensis (Prokaryotes > Bacteria > Actinomycetota > Microcella)
Genes are placed on KEGG's reference pathway by orthology. The organism may not use every step.
Class: Pathway map

[Valine/isoleucine biosynthesis, pyruvate => valine / 2-oxobutanoate => isoleucine (module M00019, complete in this genome)]
1. Pyruvate => (S)-2-Acetolactate. (S)-2-Acetolactate + CO2 <=> 2 Pyruvate (R00226, EC 2.2.1.6). Catalysed by acetolactate synthase I/II/III large subunit: OVN18_01945; acetolactate synthase I/III small subunit: ilvN (OVN18_01940).
2. (S)-2-Acetolactate <=> 3-Hydroxy-3-methyl-2-oxobutanoic acid (R05071, EC 1.1.1.86). Catalysed by ketol-acid reductoisomerase: ilvC (OVN18_01935).
3. 3-Hydroxy-3-methyl-2-oxobutanoic acid => (R)-2,3-Dihydroxy-3-methylbutanoate. (R)-2,3-Dihydroxy-3-methylbutanoate + NADP+ <=> 3-Hydroxy-3-methyl-2-oxobutanoic acid + NADPH + H+ (R04440, EC 1.1.1.86). Catalysed by ketol-acid reductoisomerase: ilvC.
* Alternative to steps 2-3: (S)-2-Acetolactate => (R)-2,3-Dihydroxy-3-methylbutanoate. (R)-2,3-Dihydroxy-3-methylbutanoate + NADP+ <=> (S)-2-Acetolactate + NADPH + H+ (R04439, EC 1.1.1.86). Catalysed by ketol-acid reductoisomerase: ilvC.
4. (R)-2,3-Dihydroxy-3-methylbutanoate => 3-Methyl-2-oxobutanoic acid. (R)-2,3-Dihydroxy-3-methylbutanoate <=> 3-Methyl-2-oxobutanoic acid + H2O (R04441, EC 4.2.1.9). Catalysed by dihydroxy-acid dehydratase: ilvD (OVN18_01950).
5. 3-Methyl-2-oxobutanoic acid <=> L-Valine. L-Valine + 2-Oxoglutarate <=> 3-Methyl-2-oxobutanoic acid + L-Glutamate (R01214, EC 2.6.1.42). Catalysed by branched-chain amino acid aminotransferase: OVN18_01840.
6. New starting compound: 2-Oxobutanoate => (S)-2-Aceto-2-hydroxybutanoate. Pyruvate + 2-Oxobutanoate <=> (S)-2-Aceto-2-hydroxybutanoate + CO2 (R08648, EC 2.2.1.6). Catalysed by acetolactate synthase I/II/III large subunit: OVN18_01945; acetolactate synthase I/III small subunit: ilvN.
7. (S)-2-Aceto-2-hydroxybutanoate <=> (R)-3-Hydroxy-3-methyl-2-oxopentanoate (R05069, EC 1.1.1.86). Catalysed by ketol-acid reductoisomerase: ilvC.
8. (R)-3-Hydroxy-3-methyl-2-oxopentanoate => (R)-2,3-Dihydroxy-3-methylpentanoate. (R)-2,3-Dihydroxy-3-methylpentanoate + NADP+ <=> (R)-3-Hydroxy-3-methyl-2-oxopentanoate + NADPH + H+ (R05068, EC 1.1.1.86). Catalysed by ketol-acid reductoisomerase: ilvC.
9. (R)-2,3-Dihydroxy-3-methylpentanoate => (S)-3-Methyl-2-oxopentanoic acid. (R)-2,3-Dihydroxy-3-methylpentanoate <=> (S)-3-Methyl-2-oxopentanoic acid + H2O (R05070, EC 4.2.1.9). Catalysed by dihydroxy-acid dehydratase: ilvD.
10. (S)-3-Methyl-2-oxopentanoic acid <=> L-Isoleucine. L-Isoleucine + 2-Oxoglutarate <=> (S)-3-Methyl-2-oxopentanoic acid + L-Glutamate (R02199, EC 2.6.1.42). Catalysed by branched-chain amino acid aminotransferase: OVN18_01840.

[Citrate cycle, first carbon oxidation, oxaloacetate => 2-oxoglutarate (module M00010, complete in this genome)]
1. Oxaloacetate + Acetyl-CoA => Citrate. Citrate + CoA <=> Acetyl-CoA + H2O + Oxaloacetate (R00351, EC 2.3.3.1). Catalysed by citrate synthase: OVN18_01820, OVN18_07925.
2. Citrate => Isocitrate. Citrate <=> cis-Aconitate + H2O (R01325, EC 4.2.1.3). Catalysed by aconitate hydratase: OVN18_11470. Then: Isocitrate <=> cis-Aconitate + H2O (R01900, EC 4.2.1.3). Catalysed by aconitate hydratase: OVN18_11470. Alternatively: Citrate <=> Isocitrate (R01324, EC 4.2.1.3). Catalysed by aconitate hydratase: OVN18_11470.
3. Isocitrate => 2-Oxoglutarate. Isocitrate + NADP+ <=> Oxalosuccinate + NADPH + H+ (R01899, EC 1.1.1.42). Catalysed by isocitrate dehydrogenase: OVN18_06970. Then: Oxalosuccinate <=> 2-Oxoglutarate + CO2 (R00268, EC 1.1.1.42). Catalysed by isocitrate dehydrogenase: OVN18_06970. Alternatively: Isocitrate + NADP+ <=> 2-Oxoglutarate + CO2 + NADPH + H+ (R00267, EC 1.1.1.42). Catalysed by isocitrate dehydrogenase: OVN18_06970.

[Ornithine biosynthesis, glutamate => ornithine (module M00028, complete in this genome)]
1. L-Glutamate => N-Acetyl-L-glutamate. Acetyl-CoA + L-Glutamate <=> CoA + N-Acetyl-L-glutamate (R00259, EC 2.3.1.1). Catalysed by amino-acid N-acetyltransferase: OVN18_03650; glutamate N-acetyltransferase / amino-acid N-acetyltransferase: argJ (OVN18_00270).
2. N-Acetyl-L-glutamate => N-Acetyl-L-glutamate 5-phosphate. ATP + N-Acetyl-L-glutamate <=> ADP + N-Acetyl-L-glutamate 5-phosphate (R02649, EC 2.7.2.8). Catalysed by acetylglutamate kinase: argB (OVN18_00265).
3. N-Acetyl-L-glutamate 5-phosphate => N-Acetyl-L-glutamate 5-semialdehyde. N-Acetyl-L-glutamate 5-semialdehyde + Orthophosphate + NADP+ <=> N-Acetyl-L-glutamate 5-phosphate + NADPH + H+ (R03443, EC 1.2.1.38). Catalysed by N-acetyl-gamma-glutamyl-phosphate reductase: argC (OVN18_00275).
4. N-Acetyl-L-glutamate 5-semialdehyde => N-Acetylornithine. N-Acetylornithine + 2-Oxoglutarate <=> N-Acetyl-L-glutamate 5-semialdehyde + L-Glutamate (R02283, EC 2.6.1.11). Catalysed by acetylornithine/N-succinyldiaminopimelate aminotransferase: OVN18_00260.
5. N-Acetylornithine => L-Ornithine. N-Acetylornithine + L-Glutamate <=> L-Ornithine + N-Acetyl-L-glutamate (R02282, EC 2.3.1.35). Catalysed by glutamate N-acetyltransferase / amino-acid N-acetyltransferase: argJ.

[Leucine biosynthesis, 2-oxoisovalerate => 2-oxoisocaproate (module M00432, complete in this genome)]
1. 3-Methyl-2-oxobutanoic acid + Acetyl-CoA => alpha-Isopropylmalate. alpha-Isopropylmalate + CoA <=> Acetyl-CoA + 3-Methyl-2-oxobutanoic acid + H2O (R01213, EC 2.3.3.13). Catalysed by 2-isopropylmalate synthase: leuA (OVN18_11015).
2. alpha-Isopropylmalate => (2R,3S)-3-Isopropylmalate. alpha-Isopropylmalate <=> 2-Isopropylmaleate + H2O (R03968, EC 4.2.1.33). Catalysed by 3-isopropylmalate/(R)-2-methylmalate dehydratase large subunit: leuC (OVN18_01355); 3-isopropylmalate/(R)-2-methylmalate dehydratase small subunit: leuD (OVN18_01350). Then: (2R,3S)-3-Isopropylmalate <=> 2-Isopropylmaleate + H2O (R04001, EC 4.2.1.33). Catalysed by 3-isopropylmalate/(R)-2-methylmalate dehydratase large subunit: leuC; 3-isopropylmalate/(R)-2-methylmalate dehydratase small subunit: leuD.
3. (2R,3S)-3-Isopropylmalate => 4-Methyl-2-oxopentanoate. (2R,3S)-3-Isopropylmalate + NAD+ <=> (2S)-2-Isopropyl-3-oxosuccinate + NADH + H+ (R04426, EC 1.1.1.85). Catalysed by 3-isopropylmalate dehydrogenase: OVN18_01845. Then: 4-Methyl-2-oxopentanoate + CO2 <=> (2S)-2-Isopropyl-3-oxosuccinate (R01652). Non-enzymatic.

[Isoleucine biosynthesis, pyruvate => 2-oxobutanoate (module M00535, partly present)]
1. Pyruvate => (R)-2-Methylmalate. Reaction R07399. No gene is listed for this step.
2. (R)-2-Methylmalate => 2-Methylmaleate. (R)-2-Methylmalate <=> 2-Methylmaleate + H2O (R03896, EC 4.2.1.35). Catalysed by 3-isopropylmalate/(R)-2-methylmalate dehydratase large subunit: leuC; 3-isopropylmalate/(R)-2-methylmalate dehydratase small subunit: leuD.
3. 2-Methylmaleate => D-erythro-3-Methylmalate. 2-Methylmaleate + H2O <=> D-erythro-3-Methylmalate (R03898, EC 4.2.1.35). Catalysed by 3-isopropylmalate/(R)-2-methylmalate dehydratase large subunit: leuC; 3-isopropylmalate/(R)-2-methylmalate dehydratase small subunit: leuD.
4. D-erythro-3-Methylmalate => 2-Oxobutanoate. 2-Oxobutanoate + CO2 + NADH + H+ <=> D-erythro-3-Methylmalate + NAD+ (R00994, EC 1.1.1.85). Catalysed by 3-isopropylmalate dehydrogenase: OVN18_01845.

[Further reactions]
* L-Aspartate => 4-Phospho-L-aspartate. ATP + L-Aspartate <=> ADP + 4-Phospho-L-aspartate (R00480, EC 2.7.2.4). Catalysed by aspartate kinase: OVN18_02980.
* 4-Phospho-L-aspartate => L-Aspartate 4-semialdehyde. L-Aspartate 4-semialdehyde + Orthophosphate + NADP+ <=> 4-Phospho-L-aspartate + NADPH + H+ (R02291, EC 1.2.1.11). Catalysed by aspartate-semialdehyde dehydrogenase: OVN18_02975.
* Links 2-Oxoglutarate + L-Phenylalanine and L-Glutamate + Phenylpyruvate. L-Phenylalanine + 2-Oxoglutarate <=> Phenylpyruvate + L-Glutamate (R00694, EC 2.6.1.1). Catalysed by aspartate aminotransferase: OVN18_03235.
* Links 2-Oxoglutarate + L-Tyrosine and L-Glutamate + 3-(4-Hydroxyphenyl)pyruvate. L-Tyrosine + 2-Oxoglutarate <=> 3-(4-Hydroxyphenyl)pyruvate + L-Glutamate (R00734, EC 2.6.1.1). Catalysed by aspartate aminotransferase: OVN18_03235.
* 2-Oxoglutarate => Succinyl-CoA. 2-Oxoglutarate + CoA + NAD+ <=> Succinyl-CoA + CO2 + NADH + H+ (R08549, EC 1.2.1.105). Catalysed by dihydrolipoyl dehydrogenase: lpdA (OVN18_11360); multifunctional 2-oxoglutarate metabolism enzyme: OVN18_09750.
* 2-Oxoadipate => Glutaryl-CoA. 2-Oxoadipate + CoA + NAD+ <=> Glutaryl-CoA + CO2 + NADH + H+ (R01933, EC 1.2.1.-). Catalysed by dihydrolipoyl dehydrogenase: lpdA.
* 2-Oxoadipate <=> L-2-Aminoadipate. L-2-Aminoadipate + 2-Oxoglutarate <=> 2-Oxoadipate + L-Glutamate (R01939, EC 2.6.1.39). Catalysed by 2-aminoadipate transaminase: OVN18_04690.
* Pyruvate => Acetyl-CoA. Pyruvate + CoA + NAD+ <=> Acetyl-CoA + CO2 + NADH + H+ (R00209, EC 1.2.1.104). Catalysed by pyruvate dehydrogenase E1 component: aceE (OVN18_11220); dihydrolipoyl dehydrogenase: lpdA; pyruvate dehydrogenase E2 component (dihydrolipoyllysine-residue acetyltransferase): sucB (OVN18_11355).
* 3-Methyl-2-oxobutanoic acid => 2-Methylpropanoyl-CoA. 3-Methyl-2-oxobutanoic acid + CoA + NAD+ <=> 2-Methylpropanoyl-CoA + CO2 + NADH + H+ (R01210, EC 1.2.1.25). Catalysed by 2-oxoisovalerate dehydrogenase E1 component subunit alpha: OVN18_04595, pdhA (OVN18_09880); 2-oxoisovalerate dehydrogenase E1 component subunit beta: OVN18_04590, OVN18_09885; dihydrolipoyl dehydrogenase: lpdA; 2-oxoisovalerate dehydrogenase E2 component (dihydrolipoyl transacylase): OVN18_04585, OVN18_09890.
* 2-Oxobutanoate <=> (S)-2-Aminobutanoate. (S)-2-Aminobutanoate + 2-Oxoglutarate <=> 2-Oxobutanoate + L-Glutamate (R10991, EC 2.6.1.42). Catalysed by branched-chain amino acid aminotransferase: OVN18_01840.
* (S)-3-Methyl-2-oxopentanoic acid => (S)-2-Methylbutanoyl-CoA. (S)-3-Methyl-2-oxopentanoic acid + CoA + NAD+ <=> (S)-2-Methylbutanoyl-CoA + CO2 + NADH + H+ (R03171, EC 1.2.1.25). Catalysed by 2-oxoisovalerate dehydrogenase E1 component subunit alpha: OVN18_04595, pdhA; 2-oxoisovalerate dehydrogenase E1 component subunit beta: OVN18_04590, OVN18_09885; dihydrolipoyl dehydrogenase: lpdA; 2-oxoisovalerate dehydrogenase E2 component (dihydrolipoyl transacylase): OVN18_04585, OVN18_09890.
* Oxaloacetate <=> L-Aspartate. L-Aspartate + 2-Oxoglutarate <=> Oxaloacetate + L-Glutamate (R00355, EC 2.6.1.1). Catalysed by aspartate aminotransferase: OVN18_03235.
* alpha-Isopropylmalate => (2R,3S)-3-Isopropylmalate. (2R,3S)-3-Isopropylmalate <=> alpha-Isopropylmalate (R10170, EC 4.2.1.33). Catalysed by 3-isopropylmalate/(R)-2-methylmalate dehydratase large subunit: leuC; 3-isopropylmalate/(R)-2-methylmalate dehydratase small subunit: leuD.
* (2R,3S)-3-Isopropylmalate => 4-Methyl-2-oxopentanoate. (2R,3S)-3-Isopropylmalate + NAD+ <=> 4-Methyl-2-oxopentanoate + CO2 + NADH + H+ (R10052, EC 1.1.1.85). Catalysed by 3-isopropylmalate dehydrogenase: OVN18_01845.
* 4-Methyl-2-oxopentanoate <=> L-Leucine. L-Leucine + 2-Oxoglutarate <=> 4-Methyl-2-oxopentanoate + L-Glutamate (R01090, EC 2.6.1.42). Catalysed by branched-chain amino acid aminotransferase: OVN18_01840.
* 4-Methyl-2-oxopentanoate => 3-Methylbutanoyl-CoA. 4-Methyl-2-oxopentanoate + CoA + NAD+ <=> 3-Methylbutanoyl-CoA + CO2 + NADH + H+ (R01651, EC 1.2.1.25). Catalysed by 2-oxoisovalerate dehydrogenase E1 component subunit alpha: OVN18_04595, pdhA; 2-oxoisovalerate dehydrogenase E1 component subunit beta: OVN18_04590, OVN18_09885; dihydrolipoyl dehydrogenase: lpdA; 2-oxoisovalerate dehydrogenase E2 component (dihydrolipoyl transacylase): OVN18_04585, OVN18_09890.
* L-Alanine <=> Pyruvate. L-Alanine + Glyoxylate <=> Pyruvate + Glycine (R00369, EC 2.6.1.-). Catalysed by 2-aminoadipate transaminase: OVN18_04690.
* 2-(2'-Methylthio)ethylmalic acid <=> 3-(2'-Methylthio)ethylmalic acid (R08620, EC 4.2.1.170). Catalysed by 3-isopropylmalate/(R)-2-methylmalate dehydratase large subunit: leuC.
* Links 2-Oxo-5-methylthiopentanoic acid and Homomethionine. 2-Oxo-5-methylthiopentanoic acid + L-Amino acid <=> Homomethionine + 2-Oxo acid (R08622, EC 2.6.1.-). Catalysed by branched-chain amino acid aminotransferase: OVN18_01840.
* 2-(3'-Methylthio)propylmalic acid <=> 3-(3'-Methylthio)propylmalic acid (R08624, EC 4.2.1.170). Catalysed by 3-isopropylmalate/(R)-2-methylmalate dehydratase large subunit: leuC.
* Links 2-Oxo-6-methylthiohexanoic acid and Dihomomethionine. 2-Oxo-6-methylthiohexanoic acid + L-Amino acid <=> Dihomomethionine + 2-Oxo acid (R08626, EC 2.6.1.-). Catalysed by branched-chain amino acid aminotransferase: OVN18_01840.
* 2-(4'-Methylthio)butylmalic acid <=> 3-(4'-Methylthio)butylmalic acid (R08628, EC 4.2.1.170). Catalysed by 3-isopropylmalate/(R)-2-methylmalate dehydratase large subunit: leuC.
* 2-(5'-Methylthio)pentylmalic acid <=> 3-(5'-Methylthio)pentylmalic acid (R08634, EC 4.2.1.170). Catalysed by 3-isopropylmalate/(R)-2-methylmalate dehydratase large subunit: leuC.
* 2-(6'-Methylthio)hexylmalic acid <=> 3-(6'-Methylthio)hexylmalic acid (R08641, EC 4.2.1.170). Catalysed by 3-isopropylmalate/(R)-2-methylmalate dehydratase large subunit: leuC.
* 2-(7'-Methylthio)heptylmalic acid <=> 3-(7'-Methylthio)heptylmalic acid (R08645, EC 4.2.1.170). Catalysed by 3-isopropylmalate/(R)-2-methylmalate dehydratase large subunit: leuC.

[Modules complete in this genome]
* Valine/isoleucine biosynthesis, pyruvate => valine / 2-oxobutanoate => isoleucine (M00019)
* Ornithine biosynthesis, glutamate => ornithine (M00028)
* Citrate cycle, first carbon oxidation, oxaloacetate => 2-oxoglutarate (M00010)
* Citrate cycle, second carbon oxidation, 2-oxoglutarate => oxaloacetate (M00011)
* Leucine biosynthesis, 2-oxoisovalerate => 2-oxoisocaproate (M00432)
* Pyruvate oxidation, pyruvate => acetyl-CoA (M00307)
